Exchange and demand reactions in Tropheryma whipplei str Twist
Subsystem of EMBL GEMs Tropheryma whipplei str Twist, a genome-scale metabolic model of Tropheryma whipplei str Twist. It holds 71 reactions.

Boundary reactions, extracellular space, both ways: (S)-Propane-1,2-diol; H2O; H+; 2-Phosphoglycolate; L-Leucine; 4-Hydroxybenzoate; 4-Hydroxy-L-threonine; Chloride; Dextrin; 4-Aminobutanoate; Acetaldehyde; Phosphate; Adenosine; Inosine; Ammonium; 2-Oxoglutarate; D-Alanyl-D-alanine; L-Asparagine; D-Alanine; L-Serine; L-Arginine; Cys-Gly; Fe3+; L-Lysine; L-Ascorbate; Potassium; Beta-Alanine; Methanol; Benzoate; Calcium; Chorismate; Magnesium; Mn2+; Co2+; Zinc; Succinate; CO2; Coenzyme A; Cu2+; O2; Dimethyl sulfide; Dimethyl sulfoxide; Phosphoethanolamine KDO(2)-lipid (A); Ethanol; Fe2+; Fumarate; D-Galactonate; Glycolate; Glycerol; Hydrogen sulfide; L-Histidine; Indole 3 acetaldehyde; D-Mannose 6-phosphate; L-Methionine; Undecaprenyl-diphospho-N-acetylmuramoyl-(N-acetylglucosamine)-L-ala-D-glu-meso-2,6-diaminopimeloyl-D-ala-D-ala; NMN; Nitrite; UMP; Undecaprenyl diphosphate galactose-rhamnose-mannose-abequose-acetyl; Phthiocerol dimycocerosate A (Mtb); (R)-Pantothenate; Sulfate; L-Tryptophan; Urea; Thiamin; Thymine; Undecaprenyl phosphate; Uracil; Xanthine; Xanthosine.

Boundary reactions, cytosol, leaves the system: Heme O.